Cardiolipin Biosynthesis CL(a-13:0/i-24:0/a-17:0/i-24:0)[rac] (SMP0493424)

Organism: Homo sapiens
Category: Metabolite Pathway / Metabolic

Reactions among these elements
1. Dihydroxyacetone phosphate + NADH => Glycerol 3-phosphate + NAD; catalysed by Glycerol-3-phosphate dehydrogenase [NAD(+)], cytoplasmic (GPD1)
2. Anteisotridecanoyl-CoA + Glycerol 3-phosphate => Coenzyme A + LysoPA(a-13:0/0:0); catalysed by Glycerol-3-phosphate acyltransferase (GPAM)
3. LysoPA(a-13:0/0:0) + Isotetracosanoyl-CoA => PA(a-13:0/i-24:0) + Coenzyme A; catalysed by 1-Acyl-sn-glycerol-3-phosphate acyltransferase epsilon (AGPAT5)
4. Cytidine triphosphate + PA(a-13:0/i-24:0) => Pyrophosphate + CDP-DG(a-13:0/i-24:0); catalysed by Phosphatidate cytidylyltransferase 2 (CDS2)
5. CDP-DG(a-13:0/i-24:0) + Glycerol 3-phosphate => PGP(a-13:0/i-24:0) + Cytidine monophosphate; catalysed by CDP-diacylglycerol--glycerol-3-phosphate 3-phosphatidyltransferase, mitochondrial (PGS1)

Proteins
Glycerol-3-phosphate dehydrogenase [NAD(+)], cytoplasmic (GPD1, P21695); 1-Acyl-sn-glycerol-3-phosphate acyltransferase epsilon (AGPAT5, Q9NUQ2); Phosphatidate cytidylyltransferase 2 (CDS2, O95674); CDP-diacylglycerol--glycerol-3-phosphate 3-phosphatidyltransferase, mitochondrial (PGS1, Q32NB8); Phosphatidylglycerophosphatase and protein-tyrosine phosphatase 1 (PTPMT1, Q8WUK0); Cardiolipin synthase (CRLS1, Q9UJA2); Glycerol-3-phosphate acyltransferase

Genes in the diagram
GPAM

Metabolites
Anteisotridecanoyl-CoA; CDP-DG(a-13:0/i-24:0); CDP-DG(a-17:0/i-24:0); Coenzyme A; Cytidine monophosphate; Cytidine triphosphate; Dihydroxyacetone phosphate; Glycerol 3-phosphate; Hydrogen Ion; Isotetracosanoyl-CoA; LysoPA(a-13:0/0:0); NAD; NADH; PA(a-13:0/i-24:0); PG(16:0/16:0); PGP(a-13:0/i-24:0); Phosphate; Pyrophosphate; Water

Description
Cardiolipin (CL) is an important component of the inner mitochondrial membrane where it constitutes about 20% of the total lipid composition. It is essential for the optimal function of numerous enzymes that are involved in mitochondrial energy metabolism (Wikipedia). Cardiolipin biosynthesis occurs mainly in the mitochondria, but there also exists an alternative synthesis route for CDP-diacylglycerol that takes place in the endoplasmic reticulum. This second route may supplement this pathway. All membrane-localized enzymes are coloured dark green in the image. First, dihydroxyacetone phosphate (or glycerone phosphate) from glycolysis is used by the cytosolic enzyme glycerol-3-phosphate dehydrogenase [NAD(+)] to synthesize sn-glycerol 3-phosphate. Second, the mitochondrial outer membrane enzyme glycerol-3-phosphate acyltransferase esterifies an acyl-group to the sn-1 position of sn-glycerol 3-phosphate to form 1-acyl-sn-glycerol 3-phosphate (lysophosphatidic acid or LPA). Third, the enzyme 1-acyl-sn-glycerol-3-phosphate acyltransferase converts LPA into phosphatidic acid (PA or 1,2-diacyl-sn-glycerol 3-phosphate) by esterifying an acyl-group to the sn-2 position of the glycerol backbone. PA is then transferred to the inner mitochondrial membrane to continue cardiolipin synthesis. Fourth, magnesium-dependent phosphatidate cytidylyltransferase catalyzes the conversion of PA into CDP-diacylglycerol. Fifth, CDP-diacylglycerol--glycerol-3-phosphate 3-phosphatidyltransferase synthesizes phosphatidylglycerophosphate (PGP). Sixth, phosphatidylglycerophosphatase and protein-tyrosine phosphatase dephosphorylates PGP to form phosphatidylglycerol (PG). Last, cardiolipin synthase catalyzes the synthesis of cardiolipin by transferring a phosphatidyl group from a second CDP-diacylglycerol to PG. It requires a divalent metal cation cofactor.

References
PMID 16678169, PMID 21173190, PMID 22409430, PMID 18238778, PMID 24549054, PMID 7772607, PMID 14702039, PMID 17974005